One subsystem of lane122s000601_bin.6.o (franciscozorrilla/soil_auxo), a genome-scale metabolic model of an organism or community that the file does not name: 5 reactions and 3 genes.
The model file names no subsystems; reactions are grouped by the subsystem or pathway that their identifiers have in BiGG, VMH, KEGG or MetaCyc, so a group may be only a fragment of its pathway.

- Dihydroxyacetone phosphate -> Methylglyoxal + Phosphate in the cytosol. Methylglyoxal synthase (EC 4.2.3.3), spontaneous (no gene).
- H+ + Methylglyoxal + NADPH -> Acetol cytosol + NADP+ in the cytosol. Aldose reductase (methylglyoxal) (EC 1.1.1.-), encoded by k141_175391_flag_1_multi_3_0000_len_3501_1.
- H+ + Methylglyoxal + NADH -> D-Lactaldehyde + NAD+ in the cytosol. D-Lactaldehyde:NAD+ 1-oxidoreductase (EC 1.1.1.78, 1.1.1.79), no gene assigned.
- H+ + D-Lactaldehyde + NADH <-> (R)-Propane-1,2-diol + NAD+ in the cytosol. Lacaldehyde reductase (R-propane-1,2-diol forming) (EC 1.1.1.77), encoded by k141_384466_flag_1_multi_4_0000_len_7788_5.
- H+ + Methylglyoxal + NADPH -> L-Lactaldehyde + NADP+ in the cytosol. L-Lactaldehyde:NADP+ 1-oxidoreductase (EC 1.1.1.283, 1.2.1.49), encoded by k141_450225_flag_1_multi_3_0000_len_5569_5.

Subsystem: Methylglyoxal Metabolism